Pathway: Nucleotide excision repair - Francisella tularensis subsp. tularensis FSC198
KEGG pathway ftf03420
Organism: Francisella tularensis subsp. tularensis FSC198 (Prokaryotes > Bacteria > other Gammaproteobacteria > Francisella)
Genes are placed on KEGG's reference pathway by orthology. The organism may not use every step.
Class: Genetic Information Processing > Replication and repair

[Genes]
mfd (FTF0644c): Transcription-repair coupling factor,ATP-dependent [K03723; EC 5.6.2.4]
uvrA (FTF1312c): DNA excision repair enzyme, subunit A (UvrABC system protein A), ABC transporter, ATP-binding protein [K03701]
uvrB (FTF1199c): DNA excision repair enzyme, subunit B (UvrABC system protein B) [K03702]
uvrC (FTF0777): DNA excision repair enzyme, subunit C (UvrABC system protein A) [K03703]
uvrD (FTF0121): DNA helicase II [K03657; EC 5.6.2.4]
polA (FTF0111): DNA polymerase I [K02335; EC 2.7.7.7]
ligN (FTF1387c): DNA ligase [K01972; EC 6.5.1.2]
